Pathway: Streptomycin biosynthesis - Clostridium felsineum DSM 793
KEGG pathway caun00521
Organism: Clostridium felsineum DSM 793 (Prokaryotes > Bacteria > Clostridia > Clostridium)
The steps and any description are KEGG's general ones. This genome's genes are matched to them by orthology.
Class: Metabolism > Biosynthesis of other secondary metabolites

Streptomycin is an aminocyclitol-aminoglycoside antibiotic produced by Streptomyces griseus. Streptomycin consists of aminocyclitol (streptidine), 6-deoxyhexose (streptose), and N-methyl-L-glucosamine moieties, which are formed by independent biosynthetic pathways. All of the moieties are derived from D-glucose. The streptidine moiety is synthesized via myo-inositol, which is then oxidized at C-1 and transaminated to give scyllo-inosamine. After phosphorylation, the compound is transamidinated by arginine. The same procedure is repeated at the C-3 position. The streptose moiety is made from D-glucose via a dTDP-glucose pathway. The exact biosynthetic route for the N-methyl-L-glucosamine moiety is unknown, though the biosynthetic gene cluster have been proposed.

## dTDP-L-Rha biosynthesis, Glc-1P => dTDP-L-Rha (module M00793, complete in this genome)
1. D-Glucose 1-phosphate => dTDP-glucose. dTTP + D-Glucose 1-phosphate <=> Diphosphate + dTDP-glucose (R02328, EC 2.7.7.24). Catalysed by glucose-1-phosphate thymidylyltransferase: rmlA (CLAUR_001270).
2. dTDP-glucose => dTDP-4-oxo-6-deoxy-D-glucose. dTDP-glucose <=> dTDP-4-oxo-6-deoxy-D-glucose + H2O (R06513, EC 4.2.1.46). Catalysed by dTDP-glucose 4,6-dehydratase: rffG (CLAUR_001280).
3. dTDP-4-oxo-6-deoxy-D-glucose <=> dTDP-4-dehydro-beta-L-rhamnose (R06514, EC 5.1.3.13). Catalysed by dTDP-4-dehydrorhamnose 3,5-epimerase: rfbC (CLAUR_001290), rmlC (CLAUR_021870).
4. dTDP-4-dehydro-beta-L-rhamnose => dTDP-L-rhamnose. dTDP-L-rhamnose + NADP+ <=> dTDP-4-dehydro-beta-L-rhamnose + NADPH + H+ (R02777, EC 1.1.1.133). Catalysed by dTDP-4-dehydrorhamnose reductase: rmlD_1 (CLAUR_001450).

## Further reactions
* D-Glucose 1-phosphate <=> D-Glucose 6-phosphate (R08639, EC 5.4.2.2). Catalysed by phosphoglucomutase: pgcA (CLAUR_001230).
* D-Glucose => D-Glucose 6-phosphate. ATP + D-Glucose <=> ADP + D-Glucose 6-phosphate (R00299, EC 2.7.1.2). Catalysed by glucokinase: glcK (CLAUR_043060).

## Compounds on the reference map, across all species
D-Glucose; D-Glucose 6-phosphate; D-Glucose 1-phosphate; myo-Inositol; Streptomycin; dTDP-4-dehydro-beta-L-rhamnose; 2,4,6/3,5-Pentahydroxycyclohexanone; dTDP-glucose; Streptidine 6-phosphate; Streptomycin 6-phosphate; 1-Amino-1-deoxy-scyllo-inositol; Dihydrostreptomycin 6-phosphate; 1-Amino-1-deoxy-scyllo-inositol 4-phosphate; 1-Guanidino-1-deoxy-scyllo-inositol 4-phosphate; 1D-1-Guanidino-3-amino-1,3-dideoxy-scyllo-inositol; dTDP-L-rhamnose; dTDP-L-dihydrostreptose; 1D-myo-Inositol 3-phosphate; 1-Guanidino-1-deoxy-scyllo-inositol; 1D-1-Guanidino-1-deoxy-3-dehydro-scyllo-inositol; O-(1->4)-alpha-L-Dihydrostreptosyl-streptidine 6-phosphate; NDP-N-methyl-L-glucosamine; N1-Amidinostreptamine 6-phosphate; dTDP-4-oxo-6-deoxy-D-glucose

## Modules complete in this genome
* dTDP-L-Rha biosynthesis, Glc-1P => dTDP-L-Rha (M00793)

## Related pathways
* Polyketide sugar unit biosynthesis
